One subsystem of Path2Models BMID000000140518, a genome-scale metabolic model of Escherichia coli O8 (strain IAI1): 6 reactions and 9 genes.
The model assigns no subsystems; reactions are grouped by the KEGG pathway of their KEGG reaction, so a group may be only a fragment of its pathway. Arrows are two-way because the pipeline did not curate directions.

1. Phosphonoacetate phosphonohydrolase, EC 3.11.1.2
   H2O + hydrogen phosphonatoacetate(2-) <=> H(+) + acetate + phosphate  (intracellular)
   Genes: ECIAI1_4337

2. acetyl-CoA:demethylphosphinothricin N-acetyltransferase, EC 2.3.1.-
   H(+) + CoA + N-acetyl demethylphosphinothricin <=> acetyl-CoA(4-) + demethyl-phosphinothricin  (intracellular)
   Genes: ECIAI1_1445

3. RXN0-6732.c, EC 2.7.8.37
   H(+) + methylphosphonate + ATP <=> alpha-D-ribose 1-methylphosphonate 5-triphosphate + adenine  (intracellular)
   Genes: ECIAI1_4326 or ECIAI1_4329 or ECIAI1_4330 or ECIAI1_4331

4. RXN0-6733.c, EC 3.6.1.63
   2 H(+) + diphosphate(3-) + alpha-D-ribose 1-methylphosphonate 5-phosphate <=> alpha-D-ribose 1-methylphosphonate 5-triphosphate + H2O  (intracellular)
   Genes: ECIAI1_4325

5. alpha-D-Ribose 1-methylphosphonate 5-phosphate <=> alpha-D-Ribose-1,2-cyclic-phosphate-5-phosphate + Methane, EC 4.7.1.1
   alpha-D-ribose 1-methylphosphonate 5-phosphate <=> kegg_C20440 + methane  (intracellular)
   Genes: ECIAI1_4328

6. alpha-D-Ribose-1,2-cyclic-phosphate-5-phosphate + H2O <=> D-Ribose 1,5-bisphosphate, EC 3.1.4.55
   kegg_C20440 + H2O <=> alpha-D-ribose 1,5-bisphosphate  (intracellular)
   Genes: ECIAI1_4322

Subsystem: Phosphonate and phosphinate metabolism